One subsystem of AGORA2 Streptococcus pneumoniae SP23 BS72, a genome-scale metabolic model of Streptococcus pneumoniae SP23 BS72, version 2.01: 11 reactions and 1 gene.

reaction | equation | compartment | EC | gene rule | PMID
adenosylcobyric acid synthase (glutamine-hydrolysing) | Adenosyl cobyrinate diamide + 4 ATP + 4 L-glutamine + 4 H2O → adenosyl-cobyric acid + 4 ADP + 4 L-glutamate + 4 H+ + 4 phosphate | cytosol | 6.3.5.10 | 406563.4.1683.peg | -
Cobinamide adenyltransferase | ATP + Cobinamide + H+ ⇌ Adenosyl cobinamide + triphosphate(5-) | cytosol | 2.5.1.17 | - | -
Adenosyl cobinamide kinase | Adenosyl cobinamide + ATP → Adenosyl cobinamide phosphate + ADP + H+ | cytosol | 2.7.1.156 | - | -
Adenosyl cobinamide phosphate guanyltransferase | Adenosyl cobinamide phosphate + GTP + H+ → Adenosine-GDP-cobinamide + Diphosphate | cytosol | 2.7.1.156 | - | -
Adenosylcobalamin 5-phosphate synthase | Adenosine-GDP-cobinamide + N1-(alpha-D-ribosyl)-5,6-dimethylbenzimidazole → Adenosylcobalamin + GMP + H+ | cytosol | 3.1.3.73 | - | -
Oxygen Independent coproporphyrinogen-III oxidase | 2 S-Adenosyl-L-methionine + Coproporphyrinogen III → 2 CO2 + 2 5-Deoxyadenosine + 2 L-methionine + Protoporphyrinogen IX | cytosol | 1.3.99.22 | - | -
protoporphyrinogen oxidase (anaerobic) | 3 Fumarate + Protoporphyrinogen IX → Protoporphyrin + 3 Succinate | cytosol | 1.3.3.4 | - | -
alpha-ribazole 5-phosphate phosphatase | N1-(5-Phospho-alpha-D-ribosyl)-5,6-dimethylbenzimidazole + H2O → phosphate + N1-(alpha-D-ribosyl)-5,6-dimethylbenzimidazole | cytosol | 3.1.3.- | - | -
uroporphyrinogen methyltransferase | 2 S-Adenosyl-L-methionine + Uroporphyrinogen III → 2 S-Adenosyl-L-homocysteine + dihydrosirohydrochlorin + H+ | cytosol | 2.1.1.107 | - | -
sirohydrochlorin dehydrogenase (NAD) | dihydrosirohydrochlorin + NAD+ → H+ + NADH + sirohydrochlorin | cytosol | 1.3.1.76, 2.1.1.107 | - | -
sirohydrochlorin ferrochelatase | Fe2+ + sirohydrochlorin → 3 H+ + Siroheme | cytosol | 2.1.1.107, 1.3.1.76, 4.99.1.4 | - | -

Subsystem: Vitamin B12 metabolism